# Biosynthesis of various plant secondary metabolites - Granulibacter bethesdensis CGDNIH4
KEGG pathway gbs00999
Organism: Granulibacter bethesdensis CGDNIH4 (Prokaryotes > Bacteria > Alphaproteobacteria > Granulibacter)
Genes are placed on KEGG's reference pathway by orthology. The organism may not use every step.
Class: Metabolism > Biosynthesis of other secondary metabolites

## Reactions
- L-Methionine => S-Adenosyl-L-methionine. Orthophosphate + Diphosphate + S-Adenosyl-L-methionine <=> ATP + L-Methionine + H2O (R00177, EC 2.5.1.6). Catalysed by S-adenosylmethionine synthetase: GbCGDNIH4_2399.
- 3-Dehydroshikimate => 3,5-Dehydroshikimate. 3-Dehydroshikimate + NADP+ <=> 3,5-Dehydroshikimate + NADPH + H+ (R12885, EC 1.1.1.25). Catalysed by shikimate dehydrogenase: GbCGDNIH4_2144.
